Vitamin B6 metabolism in Bifidobacterium longum subsp. longum KACC 91563
Subsystem of Path2Models BMID000000141018, a genome-scale metabolic model of Bifidobacterium longum subsp. longum KACC 91563. It holds 9 reactions and 5 genes.
The model assigns no subsystems; reactions are grouped by the KEGG pathway of their KEGG reaction, so a group may be only a fragment of its pathway. Arrows are two-way because the pipeline did not curate directions.

1. ATP:pyridoxal 5'-phosphotransferase, EC 2.7.1.35
   H(+) + pyridoxamine 5'-phosphate(1-) + ADP <-> ATP + pyridoxaminium(1+)  (intracellular)
   Genes: BLNIAS_01762
   KEGG R02493

2. pyridoxamine-5'-phosphate phosphohydrolase, EC 3.1.3.74
   H2O + pyridoxamine 5'-phosphate(1-) <-> pyridoxaminium(1+) + phosphate  (intracellular)
   Genes: BLNIAS_01762
   KEGG R02494

3. ATP:pyridoxine 5'-phosphotransferase, EC 2.7.1.-, 2.7.1.35
   H(+) + pyridoxine 5'-phosphate(2-) + ADP <-> ATP + pyridoxine  (intracellular)
   Genes: BLNIAS_01762
   KEGG R01909

4. pyridoxine-5'-phosphate phosphohydrolase, EC 3.1.3.74
   H2O + pyridoxine 5'-phosphate(2-) <-> pyridoxine + phosphate  (intracellular)
   Genes: BLNIAS_01762
   KEGG R01911

5. O-Phospho-4-hydroxy-L-threonine phospho-lyase (adding water), EC 4.2.3.1
   H2O + 4-(phosphonooxy)-L-threonine <-> 4-hydroxy-L-threonine + phosphate  (intracellular)
   Genes: BLNIAS_01910
   KEGG R05086

6. O-Phospho-4-hydroxy-L-threonine:2-oxoglutarate aminotransferase, EC 2.6.1.52
   2-oxoglutarate + 4-(phosphonooxy)-L-threonine <-> (R)-3-hydroxy-2-oxo-4-(phosphonatoooxy)butanoate + L-glutamate  (intracellular)
   Genes: BLNIAS_00397
   KEGG R05085

7. Pyridoxal 5-phosphate synthase, EC 4.3.3.6
   H(+) + pyridoxal 5'-phosphate + 3 H2O + L-glutamate + phosphate <-> D-ribulose 5-phosphate(2-) + L-glutamine zwitterion + D-glyceraldehyde 3-phosphate  (intracellular)
   Genes: BLNIAS_02084 or BLNIAS_02085
   KEGG R07456

8. ATP:pyridoxal 5'-phosphotransferase, EC 2.7.1.35
   H(+) + pyridoxal 5'-phosphate + ADP <-> ATP + pyridoxal  (intracellular)
   Genes: BLNIAS_01762
   KEGG R00174

9. pyridoxal-5'-phosphate phosphohydrolase, EC 3.1.3.74
   pyridoxal + phosphate <-> pyridoxal 5'-phosphate + H2O  (intracellular)
   Genes: BLNIAS_01762
   KEGG R00173

Genes: BLNIAS_02084, BLNIAS_02085, BLNIAS_01762, BLNIAS_01910, BLNIAS_00397